# Glycine, serine and threonine metabolism - Burkholderia sp. MS389
KEGG pathway burm00260
Organism: Burkholderia sp. MS389 (Prokaryotes > Bacteria > Betaproteobacteria > Burkholderia)
Derived from the reference map by orthology, which does not show that the pathway is active here.
Only part of this genome's gene assignments is listed here.
Class: Metabolism > Amino acid metabolism

Betaine degradation, bacteria, betaine => pyruvate (module M00975, complete in this genome):
Step 1: Betaine => N,N-Dimethylglycine. Betaine + NADH + H+ + Oxygen <=> N,N-Dimethylglycine + NAD+ + Formaldehyde + H2O (R13016, EC 1.14.13.251). Catalysed by glycine betaine monooxygenase A: GJG85_22665; glycine betaine monooxygenase B: GJG85_22660.
Step 2: N,N-Dimethylglycine => Sarcosine. N,N-Dimethylglycine + 2 Oxidized ferredoxin + H2O <=> Sarcosine + Formaldehyde + 2 Reduced ferredoxin + 2 H+ (R13028, EC 1.5.7.3). Catalysed by N,N-dimethylglycine/sarcosine dehydrogenase: GJG85_22685.
Step 3: Sarcosine => Glycine. Sarcosine + H2O + Oxygen <=> Glycine + Formaldehyde + Hydrogen peroxide (R00610, EC 1.5.3.1). Catalysed by sarcosine oxidase, subunit alpha: GJG85_23040; sarcosine oxidase, subunit beta: GJG85_23050; sarcosine oxidase, subunit delta: GJG85_23045; sarcosine oxidase, subunit gamma: GJG85_23035. Alternatively: Sarcosine + Tetrahydrofolate + Oxygen <=> Glycine + 5,10-Methylenetetrahydrofolate + Hydrogen peroxide (R12967, EC 1.5.3.24). Catalysed by sarcosine oxidase, subunit alpha: GJG85_23040; sarcosine oxidase, subunit beta: GJG85_23050; sarcosine oxidase, subunit delta: GJG85_23045; sarcosine oxidase, subunit gamma: GJG85_23035. Alternatively: Sarcosine + 2 Oxidized ferredoxin + H2O <=> Glycine + Formaldehyde + 2 Reduced ferredoxin + 2 H+ (R13029, EC 1.5.7.3). Catalysed by N,N-dimethylglycine/sarcosine dehydrogenase: GJG85_22685.
Step 4: Glycine <=> L-Serine. 5,10-Methylenetetrahydrofolate + Glycine + H2O <=> Tetrahydrofolate + L-Serine (R00945, EC 2.1.2.1). Catalysed by glycine hydroxymethyltransferase: GJG85_03995, GJG85_22700.
Step 5: L-Serine => Pyruvate. L-Serine <=> Pyruvate + Ammonia (R00220, EC 4.3.1.17, 4.3.1.19). Catalysed by L-serine dehydratase: GJG85_00980, GJG85_23055; threonine dehydratase: GJG85_10300, ilvA (GJG85_14510), GJG85_29550, eutB (GJG85_30770); L-serine/L-threonine ammonia-lyase: GJG85_06230.

Threonine biosynthesis, aspartate => homoserine => threonine (module M00018, complete in this genome):
Step 1: L-Aspartate => 4-Phospho-L-aspartate. ATP + L-Aspartate <=> ADP + 4-Phospho-L-aspartate (R00480, EC 2.7.2.4). Catalysed by aspartate kinase: GJG85_11060.
Step 2: 4-Phospho-L-aspartate => L-Aspartate 4-semialdehyde. L-Aspartate 4-semialdehyde + Orthophosphate + NADP+ <=> 4-Phospho-L-aspartate + NADPH + H+ (R02291, EC 1.2.1.11). Catalysed by aspartate-semialdehyde dehydrogenase: asd (GJG85_29180).
Step 3: L-Aspartate 4-semialdehyde <=> L-Homoserine. L-Homoserine + NAD+ <=> L-Aspartate 4-semialdehyde + NADH + H+ (R01773, EC 1.1.1.3). Catalysed by homoserine dehydrogenase: GJG85_09555. Alternatively: L-Homoserine + NADP+ <=> L-Aspartate 4-semialdehyde + NADPH + H+ (R01775, EC 1.1.1.3). Catalysed by homoserine dehydrogenase: GJG85_09555.
Step 4: L-Homoserine => O-Phospho-L-homoserine. ATP + L-Homoserine <=> ADP + O-Phospho-L-homoserine (R01771, EC 2.7.1.39). Catalysed by homoserine kinase type II: GJG85_28705.
Step 5: O-Phospho-L-homoserine => L-Threonine. O-Phospho-L-homoserine + H2O <=> L-Threonine + Orthophosphate (R01466, EC 4.2.3.1). Catalysed by threonine synthase: GJG85_09550.

Serine biosynthesis, glycerate-3P => serine (module M00020, complete in this genome):
Step 1: 3-Phospho-D-glycerate <=> 3-Phosphonooxypyruvate. 3-Phospho-D-glycerate + NAD+ <=> 3-Phosphonooxypyruvate + NADH + H+ (R01513, EC 1.1.1.95). Catalysed by D-3-phosphoglycerate dehydrogenase / 2-oxoglutarate reductase: GJG85_00015, GJG85_19600.
Step 2: 3-Phosphonooxypyruvate <=> O-Phospho-L-serine. O-Phospho-L-serine + 2-Oxoglutarate <=> 3-Phosphonooxypyruvate + L-Glutamate (R04173, EC 2.6.1.52). Catalysed by phosphoserine aminotransferase: serC (GJG85_05170).
Step 3: O-Phospho-L-serine => L-Serine. O-Phospho-L-serine + H2O <=> L-Serine + Orthophosphate (R00582, EC 3.1.3.3). Catalysed by phosphoserine phosphatase: serB (GJG85_09170).

Betaine biosynthesis, choline => betaine (module M00555, complete in this genome):
Step 1: Choline => Betaine aldehyde. Choline + Acceptor <=> Betaine aldehyde + Reduced acceptor (R01025, EC 1.1.99.1). Catalysed by choline dehydrogenase: betA (GJG85_22795).
Step 2: Betaine aldehyde => Betaine. Betaine aldehyde + NAD+ + H2O <=> Betaine + NADH + 2 H+ (R02565, EC 1.2.1.8). Catalysed by betaine-aldehyde dehydrogenase: betB (GJG85_22790). Alternatively: Betaine aldehyde + NADP+ + H2O <=> Betaine + NADPH + 2 H+ (R02566, EC 1.2.1.8). Catalysed by betaine-aldehyde dehydrogenase: betB.

Glycine cleavage system (module M00621, complete in this genome):
Step 1: Glycine + Lipoylprotein <=> [Protein]-S8-aminomethyldihydrolipoyllysine + CO2 (R03425, EC 1.4.4.2). Catalysed by glycine cleavage system P protein (glycine dehydrogenase): gcvP (GJG85_00990).
Step 2: [Protein]-S8-aminomethyldihydrolipoyllysine + Tetrahydrofolate <=> Dihydrolipoylprotein + 5,10-Methylenetetrahydrofolate + Ammonia (R04125, EC 2.1.2.10). Catalysed by glycine cleavage system T protein (aminomethyltransferase): gcvT (GJG85_01000).
Step 3: Dihydrolipoylprotein => Lipoylprotein. Dihydrolipoylprotein + NAD+ <=> Lipoylprotein + NADH + H+ (R03815, EC 1.8.1.4). Catalysed by dihydrolipoyl dehydrogenase: lpdA (GJG85_06180), lpdA (GJG85_07585), lpdA (GJG85_11360).
Step 4: From the substrate of step 2: Glycine + Tetrahydrofolate => Ammonia + 5,10-Methylenetetrahydrofolate. Glycine + Tetrahydrofolate + NAD+ <=> 5,10-Methylenetetrahydrofolate + Ammonia + CO2 + NADH + H+ (R01221, EC 1.4.1.27). Catalysed by glycine cleavage system P protein (glycine dehydrogenase): gcvP; dihydrolipoyl dehydrogenase: lpdA; glycine cleavage system T protein (aminomethyltransferase): gcvT; glycine cleavage system H protein: gcvH (GJG85_00995).

Ectoine degradation, ectoine => aspartate (module M00919, complete in this genome):
Step 1: Ectoine => N(alpha)-Acetyl-L-2,4-diaminobutyrate. Ectoine + H2O <=> N(alpha)-Acetyl-L-2,4-diaminobutyrate (R09800, EC 3.5.4.44). Catalysed by ectoine hydrolase: doeA (GJG85_30780).
Step 2: N(alpha)-Acetyl-L-2,4-diaminobutyrate => L-2,4-Diaminobutanoate. N(alpha)-Acetyl-L-2,4-diaminobutyrate + H2O <=> L-2,4-Diaminobutanoate + Acetate (R09801, EC 3.5.1.125). Catalysed by N2-acetyl-L-2,4-diaminobutanoate deacetylase: doeB (GJG85_30785).
Step 3: L-2,4-Diaminobutanoate => L-Aspartate 4-semialdehyde. L-Glutamate + L-Aspartate 4-semialdehyde <=> 2-Oxoglutarate + L-2,4-Diaminobutanoate (R06977, EC 2.6.1.76). Catalysed by L-2,4-diaminobutyrate transaminase: GJG85_30800.
Step 4: L-Aspartate 4-semialdehyde => L-Aspartate. Reaction R09805.

Further reactions:
  N(gamma)-Acetyldiaminobutyrate => Ectoine. N(gamma)-Acetyldiaminobutyrate <=> H2O + Ectoine (R06979, EC 4.2.1.108). Catalysed by L-ectoine synthase: GJG85_25835.
  L-Serine + L-Homocysteine => L-Cystathionine. L-Serine + L-Homocysteine <=> L-Cystathionine + H2O (R01290, EC 4.2.1.22). Catalysed by cystathionine beta-synthase: GJG85_30575.
  5-Hydroxyectoine <=> (2S,3S)-2-Acetamido-3-hydroxy-4-aminobutyrate. 5-Hydroxyectoine + H2O <=> (2S,3S)-2-Acetamido-3-hydroxy-4-aminobutyrate (R13638, EC 3.5.4.44). Catalysed by ectoine hydrolase: doeA.
  (2S,3S)-2-Acetamido-3-hydroxy-4-aminobutyrate => 4-Amino-L-allothreonine. (2S,3S)-2-Acetamido-3-hydroxy-4-aminobutyrate + H2O <=> 4-Amino-L-allothreonine + Acetate (R13639, EC 3.5.1.125). Catalysed by N2-acetyl-L-2,4-diaminobutanoate deacetylase: doeB.
  L-Threonine <=> Glycine. L-Threonine <=> Glycine + Acetaldehyde (R00751, EC 4.1.2.48). Catalysed by threonine aldolase: ltaE (GJG85_24495).
  Glycine <=> L-2-Amino-3-oxobutanoic acid. Acetyl-CoA + Glycine <=> CoA + L-2-Amino-3-oxobutanoic acid (R00371, EC 2.3.1.29). Catalysed by glycine C-acetyltransferase: GJG85_25490.
  Glycine <=> L-Allothreonine. L-Allothreonine <=> Glycine + Acetaldehyde (R06171, EC 4.1.2.48). Catalysed by threonine aldolase: ltaE.
  L-Allothreonine => L-2-Amino-3-oxobutanoic acid. L-Allothreonine + NADP+ <=> L-2-Amino-3-oxobutanoic acid + NADPH + H+ (R10851, EC 1.1.1.381). Catalysed by 3-hydroxy acid dehydrogenase / malonic semialdehyde reductase: GJG85_03985.
  L-Threonine => 2-Oxobutanoate. L-Threonine <=> 2-Oxobutanoate + Ammonia (R00996, EC 4.3.1.19). Catalysed by threonine dehydratase: GJG85_10300, ilvA, GJG85_29550, eutB; L-serine/L-threonine ammonia-lyase: GJG85_06230.
  L-Threonine => L-2-Amino-3-oxobutanoic acid. L-Threonine + NAD+ <=> L-2-Amino-3-oxobutanoic acid + NADH + H+ (R01465, EC 1.1.1.103). Catalysed by threonine 3-dehydrogenase: GJG85_25495.
  L-Serine <=> D-Serine (R00589, EC 5.1.1.10). Catalysed by amino-acid racemase: GJG85_11400.
  L-Serine => L-Cysteine. L-Serine + Hydrogen sulfide <=> L-Cysteine + H2O (R00891, EC 4.2.1.22). Catalysed by cystathionine beta-synthase: GJG85_30575.
  L-Serine => Phosphatidylserine. CDP-diacylglycerol + L-Serine <=> CMP + Phosphatidylserine (R01800, EC 2.7.8.8). Catalysed by CDP-diacylglycerol---serine O-phosphatidyltransferase: pssA (GJG85_12050).
  L-Serine => L-Tryptophan. L-Serine + Indoleglycerol phosphate <=> L-Tryptophan + D-Glyceraldehyde 3-phosphate + H2O (R02722, EC 4.2.1.20). Catalysed by tryptophan synthase alpha chain: GJG85_29215; tryptophan synthase beta chain: trpB (GJG85_29205).
  D-Glycerate <=> Hydroxypyruvate. D-Glycerate + NAD+ <=> Hydroxypyruvate + NADH + H+ (R01388, EC 1.1.1.29, 1.1.1.81). Catalysed by glycerate dehydrogenase: GJG85_08595; glyoxylate/hydroxypyruvate/2-ketogluconate reductase: GJG85_05480, GJG85_08935; glyoxylate/hydroxypyruvate reductase: GJG85_15685, GJG85_32845.
  D-Glycerate <=> Hydroxypyruvate. D-Glycerate + NADP+ <=> Hydroxypyruvate + NADPH + H+ (R01392, EC 1.1.1.79, 1.1.1.81). Catalysed by glyoxylate/hydroxypyruvate/2-ketogluconate reductase: GJG85_05480, GJG85_08935; glyoxylate/hydroxypyruvate reductase: GJG85_15685, GJG85_32845.
  D-Glycerate => 2-Phospho-D-glycerate. D-Glycerate + ATP <=> 2-Phospho-D-glycerate + ADP (R08572, EC 2.7.1.165). Catalysed by glycerate 2-kinase: GJG85_10185.
  2-Phospho-D-glycerate <=> 3-Phospho-D-glycerate (R01518, EC 5.4.2.11). Catalysed by 2,3-bisphosphoglycerate-dependent phosphoglycerate mutase: gpmA (GJG85_15125); 2,3-bisphosphoglycerate-dependent phosphoglycerate mutase: GJG85_03485.

Modules complete in this genome:
  Serine biosynthesis, glycerate-3P => serine (M00020)
  Threonine biosynthesis, aspartate => homoserine => threonine (M00018)
  Betaine biosynthesis, choline => betaine (M00555)
  Glycine cleavage system (M00621)
  Betaine degradation, bacteria, betaine => pyruvate (M00975)
  Ectoine degradation, ectoine => aspartate (M00919)
